Coproplasma_avistercoris_corn_gapFilled_adapted (ParkinsonLab/Chicken_microbiome): L-ascorbate biosynthesis VI (engineered pathway)
Organism: an organism or community that the file does not name
3 reactions and 1 gene.

reaction | equation | compartment | EC | gene rule | PMID
rxn04056_c0: 2-dehydro-D-gluconate:NADP+ 2-oxidoreductase | NADP + 2-Dehydro-D-gluconate ⇌ H+ + NADPH + 2,5-diketo-D-gluconate | cytosol | 1.1.1.274 | k141_526_7377_8168 | -
rxn08345_c0: 2-dehydro-L-idonate:NADP+ 5-oxidoreductase | H+ + NADPH + 2,5-diketo-D-gluconate ⇌ NADP + 2-Dehydro-L-gulonate | cytosol | 1.1.1.274 | k141_526_7377_8168 | -
rxn15833_c0: 2-dehydro-L-idonate:NADP+ 5-oxidoreductase | NADP + 2-Dehydro-D-galactonate ⇌ H+ + NADPH + 2,5-diketo-D-gluconate | cytosol | 1.1.1.274 | k141_526_7377_8168 | -